One subsystem of AGORA2 Lactobacillus rhamnosus ATCC 21052, a genome-scale metabolic model of Lactobacillus rhamnosus ATCC 21052, version 2.01: 11 reactions and 9 genes.
Reactions are grouped by the subsystem they have in other AGORA2 strains.

1. acetyl-CoA C-acyltransferase (butanoyl-CoA) (r), EC 2.3.1.16
   Acetyl-CoA + Butanoyl-CoA ⇌ 3-Oxohexanoyl-CoA + CoA  (cytoplasm)
   Genes: HMPREF0541_RS04065 or WP_005712409.1 or HMPREF0541_RS04065
   MetaNetX MNXR343

2. acetyl-CoA C-acyltransferase (hexanoyl-CoA) (r), EC 2.3.1.16
   Acetyl-CoA + Hexanoyl-CoA (n-C6:0CoA) ⇌ 3-Oxooctanoyl-CoA + CoA  (cytoplasm)
   Genes: HMPREF0541_RS04065 or WP_005712409.1
   MetaNetX MNXR344

3. acetyl-CoA C-acyltransferase (octanoyl-CoA) (r), EC 2.3.1.16
   Acetyl-CoA + Octanoyl-CoA (n-C8:0CoA) ⇌ 3-Oxodecanoyl-CoA + CoA  (cytoplasm)
   Genes: WP_005712409.1 or HMPREF0541_RS04065
   MetaNetX MNXR345

4. acetyl-CoA C-acyltransferase (decanoyl-CoA) (r), EC 2.3.1.16
   Acetyl-CoA + Decanoyl-CoA (n-C10:0CoA) ⇌ 3-Oxododecanoyl-CoA + CoA  (cytoplasm)
   Genes: WP_005712409.1 or HMPREF0541_RS04065
   MetaNetX MNXR346

5. acetyl-CoA C-acyltransferase (dodecanoyl-CoA) (r), EC 2.3.1.16
   Acetyl-CoA + Dodecanoyl-CoA (n-C12:0CoA) ⇌ 3-Oxotetradecanoyl-CoA + CoA  (cytoplasm)
   Genes: HMPREF0541_RS04065 or WP_005712409.1
   MetaNetX MNXR347

6. acetyl-CoA C-acyltransferase (tetradecanoyl-CoA) (r), EC 2.3.1.16
   Acetyl-CoA + Tetradecanoyl-CoA (n-C14:0CoA) ⇌ 3-oxopalmitoyl-CoA(4-) + CoA  (cytoplasm)
   Genes: HMPREF0541_RS04065 or WP_005712409.1
   MetaNetX MNXR348

7. O-Acylcarnitine acylhydrolase
   H2O + O-Acylcarnitine ⇌ R total + L-Carnitine + H+  (cytoplasm)
   Genes: HMPREF0541_RS01115

8. Acetyl Coenzyme A Carboxylase, EC 6.4.1.2
   Acetyl-CoA + ATP + Bicarbonate → ADP + H+ + Malonyl-CoA + phosphate  (cytoplasm)
   Genes: HMPREF0541_RS04280
   Rhea 11311; KEGG R00742; MetaNetX MNXR95219

9. Malonyl Coenzyme A-Acp Transacylase, EC 2.3.1.85
   acyl carrier protein + Malonyl-CoA ⇌ CoA + Malonyl-[acyl-carrier protein]  (cytoplasm)
   Genes: HMPREF0541_RS01840
   MetaNetX MNXR35619

10. Acetyl Coenzyme A Acp Transacylase, EC 2.3.1.38
   acyl carrier protein + Acetyl-CoA ⇌ Acetyl-ACP + CoA  (cytoplasm)
   Genes: HMPREF0541_RS01825 and HMPREF0541_RS01850
   MetaNetX MNXR35617

11. Palmitoyl-CoA:retinol O-acyltransferase
   O2 + Palmitoyl-CoA (n-C16:0CoA) + All-trans-Retinol → Retinyl Palmitate + CoA + H2O  (cytoplasm)
   Genes: HMPREF0541_RS05850 or WP_005711880.1

Subsystem: Fatty acid oxidation